A KEGG organism pathway
Organism: Bacillus thuringiensis HD-789 (Prokaryotes > Bacteria > Bacilli > Bacillus)
Genes are placed on KEGG's reference pathway by orthology. The organism may not use every step.

Reactions
D-Ornithine <=> 5-Amino-2-oxopentanoic acid. D-Ornithine + 2-Oxo acid <=> 5-Amino-2-oxopentanoic acid + D-Amino acid (R02459, EC 2.6.1.21). Catalysed by D-alanine transaminase: BTF1_24540, BTF1_08555.
D-Arginine <=> 5-Guanidino-2-oxopentanoate. D-Arginine + 2-Oxo acid <=> 5-Guanidino-2-oxopentanoate + D-Amino acid (R02924, EC 2.6.1.21). Catalysed by D-alanine transaminase: BTF1_24540, BTF1_08555.
L-Arginine <=> D-Arginine (R00567, EC 5.1.1.10). Catalysed by amino-acid racemase: BTF1_22310, BTF1_08390.
L-Alanine <=> D-Alanine (R00401, EC 5.1.1.1). Catalysed by alanine racemase: BTF1_07735, alr (BTF1_27200).
D-Alanine <=> Pyruvate. D-Alanine + 2-Oxoglutarate <=> Pyruvate + D-Glutamate (R01148, EC 2.6.1.21). Catalysed by D-alanine transaminase: BTF1_24540, BTF1_08555.
D-Alanine => D-Alanyl-D-alanine. ATP + 2 D-Alanine <=> ADP + Orthophosphate + D-Alanyl-D-alanine (R01150, EC 6.3.2.4). Catalysed by D-alanine-D-alanine ligase: ddl (BTF1_27165), ddl (BTF1_10275).
D-Alanine <=> Pyruvate. D-Amino acid + Pyruvate <=> 2-Oxo acid + D-Alanine (R01344, EC 2.6.1.21). Catalysed by D-alanine transaminase: BTF1_24540, BTF1_08555.
D-Alanine => O-D-Alanyl-poly(ribitol phosphate). ATP + D-Alanine + Poly(ribitol phosphate) <=> AMP + Diphosphate + O-D-Alanyl-poly(ribitol phosphate) (R02718, EC 6.1.1.13). Catalysed by D-alanine--poly(phosphoribitol) ligase subunit 1: BTF1_04560; D-alanine--poly(phosphoribitol) ligase subunit 2: BTF1_04550.
L-Aspartate <=> D-Aspartate (R00491, EC 5.1.1.13). Catalysed by aspartate racemase: BTF1_10395.
L-Glutamine <=> D-Glutamine (R00579, EC 5.1.1.10). Catalysed by amino-acid racemase: BTF1_22310, BTF1_08390.
D-Glutamine => D-Glutamate. D-Glutamine + H2O <=> D-Glutamate + Ammonia (R01579, EC 3.5.1.2). Catalysed by glutaminase: BTF1_00215, BTF1_13125; phosphoribosylformylglycinamidine synthase subunit PurQ / glutaminase: BTF1_27525.
D-Glutamate => UDP-N-acetylmuramoyl-L-alanyl-D-glutamate. ATP + UDP-N-acetylmuramoyl-L-alanine + D-Glutamate <=> ADP + Orthophosphate + UDP-N-acetylmuramoyl-L-alanyl-D-glutamate (R02783, EC 6.3.2.9). Catalysed by UDP-N-acetylmuramoylalanine--D-glutamate ligase: murD (BTF1_17860).
N-Acetyl-D-glutamate <=> N-Acetyl-L-glutamate (R13097, EC 5.1.1.25). Catalysed by L-Ala-D/L-Glu epimerase / N-acetyl-D-glutamate racemase: BTF1_11785, BTF1_27755.
L-Glutamate <=> D-Glutamate (R00260, EC 5.1.1.3). Catalysed by glutamate racemase: BTF1_21025.
L-Serine <=> D-Serine (R00589, EC 5.1.1.10). Catalysed by amino-acid racemase: BTF1_22310, BTF1_08390.
D-Serine <=> Pyruvate. D-Serine <=> Pyruvate + Ammonia (R00221, EC 4.3.1.18). Catalysed by D-serine dehydratase: BTF1_06380.
L-Ornithine <=> D-Ornithine (R00672, EC 5.1.1.10). Catalysed by amino-acid racemase: BTF1_22310, BTF1_08390.
D-Phenylalanine <=> Phenylpyruvate. D-Phenylalanine + 2-Oxoglutarate <=> Phenylpyruvate + D-Glutamate (R01582, EC 2.6.1.21). Catalysed by D-alanine transaminase: BTF1_24540, BTF1_08555.
L-Cysteine <=> D-Cysteine (R00903, EC 5.1.1.10). Catalysed by amino-acid racemase: BTF1_22310, BTF1_08390.
D-Cysteine => Pyruvate. D-Cysteine + H2O <=> Hydrogen sulfide + Ammonia + Pyruvate (R01874, EC 4.4.1.15). Catalysed by D-cysteine desulfhydrase: BTF1_13540.
L-Proline <=> D-Proline (R01255, EC 5.1.1.4). Catalysed by proline racemase: BTF1_02080, BTF1_11705.
LL-2,6-Diaminoheptanedioate <=> meso-2,6-Diaminoheptanedioate (R02735, EC 5.1.1.7). Catalysed by diaminopimelate epimerase: dapF (BTF1_23215).
meso-2,6-Diaminoheptanedioate => L-Lysine. meso-2,6-Diaminoheptanedioate <=> L-Lysine + CO2 (R00451, EC 4.1.1.20). Catalysed by diaminopimelate decarboxylase: BTF1_04800.
L-Lysine <=> D-Lysine (R00460, EC 5.1.1.10). Catalysed by amino-acid racemase: BTF1_22310, BTF1_08390.
D-Lysine => 6-Amino-2-oxohexanoate. D-Lysine + 2-Oxo acid <=> 6-Amino-2-oxohexanoate + D-Amino acid (R02851, EC 2.6.1.21). Catalysed by D-alanine transaminase: BTF1_24540, BTF1_08555.

The pathway described above: D-Amino acid metabolism - Bacillus thuringiensis HD-789
KEGG pathway btn00470
Class: Metabolism > Metabolism of other amino acids
